MetaCyc:flavin biosynthesis I (bacteria and plants) in an organism or community that the file does not name
Subsystem of Model Exported from COBRA Toolbox (emilpaulitz/PCM), a genome-scale metabolic model of an organism or community that the file does not name. It holds 5 reactions and 4 genes.

1. GTP 7,8-8,9-dihydrolase (diphosphate-forming) (R00425), EC 3.5.4.25
   4 H2O, water + Guanosine triphosphate ⇌ 2 Orthophosphate + Formate + H+, proton + 2,5-Diamino-6-(5-phospho-D-ribosylamino)pyrimidin-4(3H)-one  (chloroplast)
   Genes: ATTaz_0_5G62630

2. 5-amino-6-(5-phospho-D-ribitylamino)uracil phosphohydrolase (R07280), EC 3.1.3.104
   H2O, water + 5-Amino-6-(5'-phospho-D-ribitylamino)uracil ⇌ Orthophosphate + 2 H+, proton + 5-Amino-6-(1-D-ribitylamino)uracil  (chloroplast)
   Genes: ATTaz_0_4G18640

3. diaminohydroxyphosphoribosylaminopyrimidine deaminase; 3.5.4.26 (R03459)
   H2O, water + H+, proton + 2,5-Diamino-6-(5-phospho-D-ribosylamino)pyrimidin-4(3H)-one → Ammonia + 5-Amino-6-(5'-phosphoribosylamino)uracil  (chloroplast)
   Genes: ATTaz_0_4G27950

4. aminodioxyphosphoribosylaminopyrimidine reductase; 1.1.1.193 (R03458)
   NADPH + H+, proton + 5-Amino-6-(5'-phosphoribosylamino)uracil → NADP+ + 5-Amino-6-(5'-phospho-D-ribitylamino)uracil  (chloroplast)
   Genes: ATTaz_0_4G27950

5. riboflavin synthase; 2.5.1.9 (R00066)
   2 6,7-Dimethyl-8-(D-ribityl)lumazine → 5-Amino-6-(1-D-ribitylamino)uracil + Riboflavin  (chloroplast)
   Genes: ATTaz_0_2G20580

Genes: ATTaz_0_5G62630, ATTaz_0_4G18640, ATTaz_0_4G27950, ATTaz_0_2G20580